A KEGG organism pathway
Organism: Sphingobacterium sp. DR205 (Prokaryotes > Bacteria > Bacteroidota > Sphingobacterium) (part 3 of 7)
Projected from a reference pathway through KEGG orthologs, so not all of it need apply to this organism.

Reaction sequence 31:
Step 3: (2R,3S)-3-Isopropylmalate <=> 4-Methyl-2-oxopentanoate. (2R,3S)-3-Isopropylmalate + NAD+ <=> (2S)-2-Isopropyl-3-oxosuccinate + NADH + H+ (R04426, EC 1.1.1.85). Catalysed by 3-isopropylmalate dehydrogenase: leuB (G6053_27910). Then: 4-Methyl-2-oxopentanoate + CO2 <=> (2S)-2-Isopropyl-3-oxosuccinate (R01652). Non-enzymatic.

Reaction sequence 32 (genes listed for only part of it):
Step 1: Acetyl-CoA <=> Malonyl-CoA. ATP + Acetyl-CoA + HCO3- <=> ADP + Orthophosphate + Malonyl-CoA (R00742, EC 6.4.1.2). Catalysed by acetyl-CoA carboxylase, biotin carboxylase subunit: accC (G6053_04600); acetyl-CoA carboxylase carboxyl transferase subunit alpha: G6053_05495; acetyl-CoA carboxylase carboxyl transferase subunit beta: G6053_04050; acetyl-CoA carboxylase biotin carboxyl carrier protein: accB (G6053_04605).
Step 2: Malonyl-CoA <=> Malonyl-[acyl-carrier protein]. Malonyl-CoA + Acyl-carrier protein <=> CoA + Malonyl-[acyl-carrier protein] (R01626, EC 2.3.1.39). Catalysed by [acyl-carrier-protein] S-malonyltransferase: fabD (G6053_29945).
Step 3: From the substrate of step 1: Acetyl-CoA <=> Acetyl-[acyl-carrier protein]. Reaction R01624. No gene is listed for this step.
Step 4: Acetyl-[acyl-carrier protein] + Malonyl-[acyl-carrier protein] <=> Acetoacetyl-[acp]. Reaction R04355 (fabF), as in step 1 of reaction sequence 1.
Alternative to steps 3-4: Acetyl-CoA + Malonyl-[acyl-carrier protein] <=> Acetoacetyl-[acp]. Acetyl-CoA + Malonyl-[acyl-carrier protein] <=> Acetoacetyl-[acp] + CoA + CO2 (R10707, EC 2.3.1.180). Catalysed by 3-oxoacyl-[acyl-carrier-protein] synthase III: G6053_04610, G6053_19390, G6053_24395, G6053_26320.

Reaction sequence 33:
Step 1: D-Glucose 1-phosphate <=> dTDP-glucose. dTTP + D-Glucose 1-phosphate <=> Diphosphate + dTDP-glucose (R02328, EC 2.7.7.24). Catalysed by glucose-1-phosphate thymidylyltransferase: rfbA (G6053_01600).
Step 2: dTDP-glucose <=> dTDP-4-oxo-6-deoxy-D-glucose. dTDP-glucose <=> dTDP-4-oxo-6-deoxy-D-glucose + H2O (R06513, EC 4.2.1.46). Catalysed by dTDP-glucose 4,6-dehydratase: rfbB (G6053_01585), G6053_02190.
Step 3: dTDP-4-oxo-6-deoxy-D-glucose <=> dTDP-4-dehydro-beta-L-rhamnose (R06514, EC 5.1.3.13). Catalysed by dTDP-4-dehydrorhamnose 3,5-epimerase: rfbC (G6053_01590).
Step 4: dTDP-4-dehydro-beta-L-rhamnose <=> dTDP-L-rhamnose. dTDP-L-rhamnose + NADP+ <=> dTDP-4-dehydro-beta-L-rhamnose + NADPH + H+ (R02777, EC 1.1.1.133). Catalysed by dTDP-4-dehydrorhamnose reductase: rfbD (G6053_01595), G6053_04445.

Reaction sequence 34:
Step 1: Octanoyl-[acp] <=> [Lipoyl-carrier protein E2]-N6-octanoyl-L-lysine. Octanoyl-[acp] + Lipoyl-carrier protein E2 <=> [Lipoyl-carrier protein E2]-N6-octanoyl-L-lysine + Acyl-carrier protein (R12427, EC 2.3.1.181). Catalysed by lipoyl(octanoyl) transferase: lipB (G6053_28705).
Step 2: [Lipoyl-carrier protein E2]-N6-octanoyl-L-lysine <=> Enzyme N6-(dihydrolipoyl)lysine. [Lipoyl-carrier protein E2]-N6-octanoyl-L-lysine + [Fe-S] cluster scaffold protein carrying a [4Fe-4S]2+ cluster + 2 S-Adenosyl-L-methionine + 2 Reduced [2Fe-2S] ferredoxin + 8 H+ <=> Enzyme N6-(dihydrolipoyl)lysine + [Fe-S] cluster scaffold protein + 2 Hydrogen sulfide + 4 Fe2+ + 2 L-Methionine + 2 5'-Deoxyadenosine + 2 Oxidized [2Fe-2S] ferredoxin (R12423, EC 2.8.1.8). Catalysed by lipoyl synthase: lipA (G6053_03330).
Step 3: From the substrate of step 1: Octanoyl-[acp] <=> [Glycine cleavage system H]-N6-octanoyl-L-lysine. Octanoyl-[acp] + Glycine cleavage system H <=> [Glycine cleavage system H]-N6-octanoyl-L-lysine + Acyl-carrier protein (R12428, EC 2.3.1.181). Catalysed by lipoyl(octanoyl) transferase: lipB.
Step 4: [Glycine cleavage system H]-N6-octanoyl-L-lysine <=> Dihydrolipoylprotein. [Glycine cleavage system H]-N6-octanoyl-L-lysine + [Fe-S] cluster scaffold protein carrying a [4Fe-4S]2+ cluster + 2 S-Adenosyl-L-methionine + 2 Reduced [2Fe-2S] ferredoxin + 8 H+ <=> Dihydrolipoylprotein + [Fe-S] cluster scaffold protein + 2 Hydrogen sulfide + 4 Fe2+ + 2 L-Methionine + 2 5'-Deoxyadenosine + 2 Oxidized [2Fe-2S] ferredoxin (R12424, EC 2.8.1.8). Catalysed by lipoyl synthase: lipA.

Reaction sequence 35:
Step 1: L-Ornithine <=> L-Glutamate 5-semialdehyde. L-Ornithine + 2-Oxoglutarate <=> L-Glutamate 5-semialdehyde + L-Glutamate (R00667, EC 2.6.1.13). Catalysed by ornithine--oxo-acid transaminase: rocD (G6053_12670).
Step 2: L-Glutamate 5-semialdehyde <=> (S)-1-Pyrroline-5-carboxylate. L-Glutamate 5-semialdehyde <=> (S)-1-Pyrroline-5-carboxylate + H2O (R03314). Non-enzymatic.
Step 3: (S)-1-Pyrroline-5-carboxylate <=> L-Proline. L-Proline + NAD+ <=> (S)-1-Pyrroline-5-carboxylate + NADH + H+ (R01248, EC 1.5.1.2). Catalysed by pyrroline-5-carboxylate reductase: proC (G6053_02945). Alternatively: L-Proline + NADP+ <=> (S)-1-Pyrroline-5-carboxylate + NADPH + H+ (R01251, EC 1.5.1.2). Catalysed by pyrroline-5-carboxylate reductase: proC.
Step 4: L-Proline <=> (S)-1-Pyrroline-5-carboxylate. L-Proline + Quinone <=> (S)-1-Pyrroline-5-carboxylate + Hydroquinone (R01253, EC 1.5.5.2). Catalysed by proline dehydrogenase: G6053_07160, G6053_16845.

Reaction sequence 36:
Step 1: 5-(2-Hydroxyethyl)-4-methylthiazole <=> 4-Methyl-5-(2-phosphooxyethyl)thiazole. ATP + 5-(2-Hydroxyethyl)-4-methylthiazole <=> ADP + 4-Methyl-5-(2-phosphooxyethyl)thiazole (R04448, EC 2.7.1.50). Catalysed by hydroxyethylthiazole kinase: thiM (G6053_09215).
Step 2: New starting compound: 4-Amino-5-hydroxymethyl-2-methylpyrimidine <=> 4-Amino-2-methyl-5-(phosphooxymethyl)pyrimidine. ATP + 4-Amino-5-hydroxymethyl-2-methylpyrimidine <=> ADP + 4-Amino-2-methyl-5-(phosphooxymethyl)pyrimidine (R03471, EC 2.7.1.49). Catalysed by hydroxymethylpyrimidine/phosphomethylpyrimidine kinase: thiD (G6053_09205).
Step 3: 4-Amino-2-methyl-5-(phosphooxymethyl)pyrimidine <=> 4-Amino-5-hydroxymethyl-2-methylpyrimidine diphosphate. ATP + 4-Amino-2-methyl-5-(phosphooxymethyl)pyrimidine <=> ADP + 4-Amino-5-hydroxymethyl-2-methylpyrimidine diphosphate (R04509, EC 2.7.4.7). Catalysed by hydroxymethylpyrimidine/phosphomethylpyrimidine kinase: thiD.
Step 4: 4-Amino-5-hydroxymethyl-2-methylpyrimidine diphosphate + 4-Methyl-5-(2-phosphooxyethyl)thiazole <=> Thiamin monophosphate. 4-Amino-5-hydroxymethyl-2-methylpyrimidine diphosphate + 4-Methyl-5-(2-phosphooxyethyl)thiazole <=> Diphosphate + Thiamin monophosphate (R03223, EC 2.5.1.3). Catalysed by thiamine-phosphate pyrophosphorylase: thiE (G6053_09210), thiE (G6053_11115), G6053_11120.

Reaction sequence 37:
Step 1: Dimethylallyl diphosphate + Isopentenyl diphosphate <=> Geranyl diphosphate. Dimethylallyl diphosphate + Isopentenyl diphosphate <=> Diphosphate + Geranyl diphosphate (R01658, EC 2.5.1.1). Catalysed by geranylgeranyl diphosphate synthase, type II: G6053_26975.
Step 2: Geranyl diphosphate + Isopentenyl diphosphate <=> trans,trans-Farnesyl diphosphate. Geranyl diphosphate + Isopentenyl diphosphate <=> Diphosphate + trans,trans-Farnesyl diphosphate (R02003, EC 2.5.1.10). Catalysed by geranylgeranyl diphosphate synthase, type II: G6053_26975.
Step 3: trans,trans-Farnesyl diphosphate + Isopentenyl diphosphate <=> Geranylgeranyl diphosphate. trans,trans-Farnesyl diphosphate + Isopentenyl diphosphate <=> Diphosphate + Geranylgeranyl diphosphate (R02061, EC 2.5.1.29). Catalysed by geranylgeranyl diphosphate synthase, type II: G6053_26975.

Reaction sequence 38:
Step 1: L-Glutamate <=> L-Glutamyl 5-phosphate. ATP + L-Glutamate <=> ADP + L-Glutamyl 5-phosphate (R00239, EC 2.7.2.11). Catalysed by glutamate 5-kinase: proB (G6053_03380).
Step 2: L-Glutamyl 5-phosphate <=> L-Glutamate 5-semialdehyde. L-Glutamate 5-semialdehyde + Orthophosphate + NADP+ <=> L-Glutamyl 5-phosphate + NADPH + H+ (R03313, EC 1.2.1.41). Catalysed by glutamate-5-semialdehyde dehydrogenase: G6053_03385.
Step 3: L-Glutamate 5-semialdehyde <=> (S)-1-Pyrroline-5-carboxylate. L-Glutamate 5-semialdehyde <=> (S)-1-Pyrroline-5-carboxylate + H2O (R03314). Non-enzymatic.
Step 4: (S)-1-Pyrroline-5-carboxylate <=> L-Proline. Reaction R01251 (proC), as in step 3 of reaction sequence 35.

Reaction sequence 39:
Step 1: Phosphatidate <=> CDP-diacylglycerol. CTP + Phosphatidate <=> Diphosphate + CDP-diacylglycerol (R01799, EC 2.7.7.41). Catalysed by phosphatidate cytidylyltransferase: G6053_02515, G6053_11145, G6053_30445.
Step 2: CDP-diacylglycerol <=> Phosphatidylserine. CDP-diacylglycerol + L-Serine <=> CMP + Phosphatidylserine (R01800, EC 2.7.8.8). Catalysed by CDP-diacylglycerol---serine O-phosphatidyltransferase: pssA (G6053_21090).
Step 3: Phosphatidylserine <=> Phosphatidylethanolamine. Phosphatidylserine <=> Phosphatidylethanolamine + CO2 (R02055, EC 4.1.1.65). Catalysed by phosphatidylserine decarboxylase: G6053_30020.

Reaction sequence 40 (genes listed for only part of it):
Step 1: D-Glucose 1-phosphate <=> UDP-glucose. Reaction R00289. No gene is listed for this step.
Step 2: UDP-glucose <=> Amylose. Reaction R00292. No gene is listed for this step.
Step 3: From the substrate of step 1: D-Glucose 1-phosphate <=> ADP-glucose. ATP + D-Glucose 1-phosphate <=> Diphosphate + ADP-glucose (R00948, EC 2.7.7.27). Catalysed by glucose-1-phosphate adenylyltransferase: G6053_19700.
Step 4: ADP-glucose <=> Amylose. ADP-glucose + Amylose <=> ADP + Amylose (R02421, EC 2.4.1.21). Catalysed by starch synthase: G6053_19705, G6053_27270.
Step 5: Amylose <=> Starch (R02110, EC 2.4.1.18). Catalysed by 1,4-alpha-glucan branching enzyme: glgB (G6053_19710).

Reaction sequence 41:
Step 1: D-Fructose 6-phosphate <=> D-Mannose 6-phosphate. D-Mannose 6-phosphate <=> D-Fructose 6-phosphate (R00772, EC 5.3.1.8). Catalysed by mannose-6-phosphate isomerase: G6053_26370.
Step 2: D-Mannose 6-phosphate <=> D-Mannose 1-phosphate (R01818, EC 5.4.2.8). Catalysed by phosphomannomutase: glmM (G6053_06200).
Step 3: D-Mannose 1-phosphate <=> GDP-mannose. GTP + D-Mannose 1-phosphate <=> Diphosphate + GDP-mannose (R00885, EC 2.7.7.13). Catalysed by mannose-1-phosphate guanylyltransferase: G6053_00930.

Reaction sequence 42:
Step 1: L-Serine <=> O-Acetyl-L-serine. L-Serine + Acetyl-CoA <=> O-Acetyl-L-serine + CoA (R00586, EC 2.3.1.30). Catalysed by serine O-acetyltransferase: G6053_11235, G6053_24455.
Step 2: O-Acetyl-L-serine + Hydrogen sulfide <=> L-Cysteine. O-Acetyl-L-serine + Hydrogen sulfide <=> L-Cysteine + Acetate (R00897, EC 2.5.1.47). Catalysed by cysteine synthase: G6053_19740.

Reaction sequence 43:
Step 1: GDP-mannose <=> GDP-4-dehydro-6-deoxy-D-mannose. GDP-mannose <=> GDP-4-dehydro-6-deoxy-D-mannose + H2O (R00888, EC 4.2.1.47). Catalysed by GDPmannose 4,6-dehydratase: gmd (G6053_03025).
Step 2: GDP-4-dehydro-6-deoxy-D-mannose <=> GDP-L-fucose. GDP-L-fucose + NADP+ <=> GDP-4-dehydro-6-deoxy-D-mannose + NADPH + H+ (R05692, EC 1.1.1.271). Catalysed by GDP-L-fucose synthase: G6053_29070.

Reaction sequence 44:
Step 1: UDP-glucose <=> UDP-glucuronate. UDP-glucose + H2O + 2 NAD+ <=> UDP-glucuronate + 2 NADH + 2 H+ (R00286, EC 1.1.1.22). Catalysed by UDPglucose 6-dehydrogenase: G6053_28860.
Step 2: UDP-glucuronate <=> UDP-D-galacturonate (R01385, EC 5.1.3.6). Catalysed by UDP-glucuronate 4-epimerase: G6053_07835.

Reaction sequence 45 (genes listed for only part of it):
Step 1: Palmitoyl-CoA <=> trans-Hexadec-2-enoyl-CoA. Reaction R01279. No gene is listed for this step.
Step 2: trans-Hexadec-2-enoyl-CoA <=> (S)-3-Hydroxyhexadecanoyl-CoA. (S)-3-Hydroxyhexadecanoyl-CoA <=> trans-Hexadec-2-enoyl-CoA + H2O (R04738, EC 4.2.1.17). Catalysed by 3-hydroxyacyl-CoA dehydrogenase / enoyl-CoA hydratase / 3-hydroxybutyryl-CoA epimerase: G6053_10980.
Step 3: (S)-3-Hydroxyhexadecanoyl-CoA <=> 3-Oxopalmitoyl-CoA. (S)-3-Hydroxyhexadecanoyl-CoA + NAD+ <=> 3-Oxopalmitoyl-CoA + NADH + H+ (R04737, EC 1.1.1.35). Catalysed by 3-hydroxyacyl-CoA dehydrogenase / enoyl-CoA hydratase / 3-hydroxybutyryl-CoA epimerase: G6053_10980; 3-hydroxyacyl-CoA dehydrogenase: G6053_28270.
Step 4: 3-Oxopalmitoyl-CoA <=> Tetradecanoyl-CoA + Acetyl-CoA. Tetradecanoyl-CoA + Acetyl-CoA <=> CoA + 3-Oxopalmitoyl-CoA (R03991, EC 2.3.1.16). Catalysed by acetyl-CoA acyltransferase: G6053_28260.
Step 5: Tetradecanoyl-CoA <=> trans-Tetradec-2-enoyl-CoA. Reaction R03990. No gene is listed for this step.
Step 6: trans-Tetradec-2-enoyl-CoA <=> (S)-3-Hydroxytetradecanoyl-CoA. (S)-3-Hydroxytetradecanoyl-CoA <=> trans-Tetradec-2-enoyl-CoA + H2O (R04740, EC 4.2.1.17). Catalysed by 3-hydroxyacyl-CoA dehydrogenase / enoyl-CoA hydratase / 3-hydroxybutyryl-CoA epimerase: G6053_10980.
Step 7: (S)-3-Hydroxytetradecanoyl-CoA <=> 3-Oxotetradecanoyl-CoA. (S)-3-Hydroxytetradecanoyl-CoA + NAD+ <=> 3-Oxotetradecanoyl-CoA + NADH (R04739, EC 1.1.1.35). Catalysed by 3-hydroxyacyl-CoA dehydrogenase / enoyl-CoA hydratase / 3-hydroxybutyryl-CoA epimerase: G6053_10980; 3-hydroxyacyl-CoA dehydrogenase: G6053_28270.
Step 8: 3-Oxotetradecanoyl-CoA <=> Lauroyl-CoA + Acetyl-CoA. Lauroyl-CoA + Acetyl-CoA <=> CoA + 3-Oxotetradecanoyl-CoA (R03858, EC 2.3.1.16). Catalysed by acetyl-CoA acyltransferase: G6053_28260.
Step 9: Lauroyl-CoA <=> 2-trans-Dodecenoyl-CoA. Reaction R03857. No gene is listed for this step.
Step 10: 2-trans-Dodecenoyl-CoA <=> (S)-3-Hydroxydodecanoyl-CoA. (S)-3-Hydroxydodecanoyl-CoA <=> 2-trans-Dodecenoyl-CoA + H2O (R04170, EC 4.2.1.17). Catalysed by 3-hydroxyacyl-CoA dehydrogenase / enoyl-CoA hydratase / 3-hydroxybutyryl-CoA epimerase: G6053_10980.
Step 11: (S)-3-Hydroxydodecanoyl-CoA <=> 3-Oxododecanoyl-CoA. (S)-3-Hydroxydodecanoyl-CoA + NAD+ <=> 3-Oxododecanoyl-CoA + NADH + H+ (R04741, EC 1.1.1.35). Catalysed by 3-hydroxyacyl-CoA dehydrogenase / enoyl-CoA hydratase / 3-hydroxybutyryl-CoA epimerase: G6053_10980; 3-hydroxyacyl-CoA dehydrogenase: G6053_28270.
Step 12: 3-Oxododecanoyl-CoA <=> Decanoyl-CoA + Acetyl-CoA. Decanoyl-CoA + Acetyl-CoA <=> CoA + 3-Oxododecanoyl-CoA (R04742, EC 2.3.1.16). Catalysed by acetyl-CoA acyltransferase: G6053_28260.
Step 13: Decanoyl-CoA <=> trans-Dec-2-enoyl-CoA. Reaction R04754. No gene is listed for this step.
Step 14: trans-Dec-2-enoyl-CoA <=> (S)-Hydroxydecanoyl-CoA. (S)-Hydroxydecanoyl-CoA <=> trans-Dec-2-enoyl-CoA + H2O (R04744, EC 4.2.1.17). Catalysed by 3-hydroxyacyl-CoA dehydrogenase / enoyl-CoA hydratase / 3-hydroxybutyryl-CoA epimerase: G6053_10980.
Step 15: (S)-Hydroxydecanoyl-CoA <=> 3-Oxodecanoyl-CoA. (S)-Hydroxydecanoyl-CoA + NAD+ <=> 3-Oxodecanoyl-CoA + NADH + H+ (R04743, EC 1.1.1.35). Catalysed by 3-hydroxyacyl-CoA dehydrogenase: G6053_28270.
Step 16: 3-Oxodecanoyl-CoA <=> Octanoyl-CoA + Acetyl-CoA. Octanoyl-CoA + Acetyl-CoA <=> CoA + 3-Oxodecanoyl-CoA (R03778, EC 2.3.1.16). Catalysed by acetyl-CoA acyltransferase: G6053_28260.
Step 17: Octanoyl-CoA <=> trans-Oct-2-enoyl-CoA. Reaction R03777. No gene is listed for this step.
Step 18: trans-Oct-2-enoyl-CoA <=> (S)-3-Hydroxyoctanoyl-CoA. (S)-3-Hydroxyoctanoyl-CoA <=> trans-Oct-2-enoyl-CoA + H2O (R04746, EC 4.2.1.17). Catalysed by 3-hydroxyacyl-CoA dehydrogenase / enoyl-CoA hydratase / 3-hydroxybutyryl-CoA epimerase: G6053_10980.
Step 19: (S)-3-Hydroxyoctanoyl-CoA <=> 3-Oxooctanoyl-CoA. (S)-3-Hydroxyoctanoyl-CoA + NAD+ <=> 3-Oxooctanoyl-CoA + NADH + H+ (R04745, EC 1.1.1.35). Catalysed by 3-hydroxyacyl-CoA dehydrogenase / enoyl-CoA hydratase / 3-hydroxybutyryl-CoA epimerase: G6053_10980; 3-hydroxyacyl-CoA dehydrogenase: G6053_28270.
Step 20: 3-Oxooctanoyl-CoA <=> Hexanoyl-CoA + Acetyl-CoA. Hexanoyl-CoA + Acetyl-CoA <=> CoA + 3-Oxooctanoyl-CoA (R04747, EC 2.3.1.16). Catalysed by acetyl-CoA acyltransferase: G6053_28260.
Step 21: Hexanoyl-CoA <=> trans-Hex-2-enoyl-CoA. Reaction R04751. No gene is listed for this step.
Step 22: trans-Hex-2-enoyl-CoA <=> (S)-Hydroxyhexanoyl-CoA. (S)-Hydroxyhexanoyl-CoA <=> trans-Hex-2-enoyl-CoA + H2O (R04749, EC 4.2.1.17). Catalysed by 3-hydroxyacyl-CoA dehydrogenase / enoyl-CoA hydratase / 3-hydroxybutyryl-CoA epimerase: G6053_10980.
Step 23: (S)-Hydroxyhexanoyl-CoA <=> 3-Oxohexanoyl-CoA. (S)-Hydroxyhexanoyl-CoA + NAD+ <=> 3-Oxohexanoyl-CoA + NADH + H+ (R04748, EC 1.1.1.35). Catalysed by 3-hydroxyacyl-CoA dehydrogenase / enoyl-CoA hydratase / 3-hydroxybutyryl-CoA epimerase: G6053_10980; 3-hydroxyacyl-CoA dehydrogenase: G6053_28270.
Step 24: 3-Oxohexanoyl-CoA <=> Butanoyl-CoA + Acetyl-CoA. Acetyl-CoA + Butanoyl-CoA <=> CoA + 3-Oxohexanoyl-CoA (R01177, EC 2.3.1.16, 2.3.1.9). Catalysed by acetyl-CoA C-acetyltransferase: G6053_10990; acetyl-CoA acyltransferase: G6053_28260.
Step 25: Butanoyl-CoA <=> Crotonoyl-CoA. Reaction R01175. No gene is listed for this step.
Step 26: Crotonoyl-CoA <=> (S)-3-Hydroxybutanoyl-CoA. (S)-3-Hydroxybutanoyl-CoA <=> Crotonoyl-CoA + H2O (R03026, EC 4.2.1.150, 4.2.1.17). Catalysed by short-chain-enoyl-CoA hydratase: G6053_29780; 3-hydroxyacyl-CoA dehydrogenase / enoyl-CoA hydratase / 3-hydroxybutyryl-CoA epimerase: G6053_10980.
Step 27: (S)-3-Hydroxybutanoyl-CoA <=> Acetoacetyl-CoA. (S)-3-Hydroxybutanoyl-CoA + NAD+ <=> Acetoacetyl-CoA + NADH + H+ (R01975, EC 1.1.1.35). Catalysed by 3-hydroxyacyl-CoA dehydrogenase / enoyl-CoA hydratase / 3-hydroxybutyryl-CoA epimerase: G6053_10980; 3-hydroxyacyl-CoA dehydrogenase: G6053_28270.
Step 28: Acetoacetyl-CoA <=> Acetyl-CoA. 2 Acetyl-CoA <=> CoA + Acetoacetyl-CoA (R00238, EC 2.3.1.16, 2.3.1.9). Catalysed by acetyl-CoA C-acetyltransferase: G6053_10990; acetyl-CoA acyltransferase: G6053_28260.

Reaction sequence 46 (genes listed for only part of it):
Step 1: UDP-N-acetyl-alpha-D-glucosamine <=> UDP-3-O-(3-hydroxytetradecanoyl)-N-acetylglucosamine. (3R)-3-Hydroxytetradecanoyl-[acyl-carrier protein] + UDP-N-acetyl-alpha-D-glucosamine <=> Acyl-carrier protein + UDP-3-O-(3-hydroxytetradecanoyl)-N-acetylglucosamine (R04567, EC 2.3.1.129). Catalysed by UDP-N-acetylglucosamine acyltransferase: lpxA (G6053_02155).
Step 2: UDP-3-O-(3-hydroxytetradecanoyl)-N-acetylglucosamine <=> UDP-3-O-(3-hydroxytetradecanoyl)-D-glucosamine. UDP-3-O-(3-hydroxytetradecanoyl)-N-acetylglucosamine + H2O <=> UDP-3-O-(3-hydroxytetradecanoyl)-D-glucosamine + Acetate (R04587, EC 3.5.1.108). Catalysed by UDP-3-O-[3-hydroxymyristoyl] N-acetylglucosamine deacetylase / 3-hydroxyacyl-[acyl-carrier-protein] dehydratase: G6053_02150.
Step 3: UDP-3-O-(3-hydroxytetradecanoyl)-D-glucosamine <=> UDP-2,3-bis(3-hydroxytetradecanoyl)glucosamine. UDP-3-O-(3-hydroxytetradecanoyl)-D-glucosamine + (3R)-3-Hydroxytetradecanoyl-[acyl-carrier protein] <=> UDP-2,3-bis(3-hydroxytetradecanoyl)glucosamine + Acyl-carrier protein (R04550, EC 2.3.1.191). Catalysed by UDP-3-O-[3-hydroxymyristoyl] glucosamine N-acyltransferase: lpxD (G6053_02145).
Step 4: UDP-2,3-bis(3-hydroxytetradecanoyl)glucosamine <=> Lipid X. UDP-2,3-bis(3-hydroxytetradecanoyl)glucosamine + H2O <=> UMP + Lipid X (R04549, EC 3.6.1.54). Catalysed by UDP-2,3-diacylglucosamine hydrolase: G6053_03465.
Step 5: UDP-2,3-bis(3-hydroxytetradecanoyl)glucosamine + Lipid X <=> Lipid A disaccharide. UDP-2,3-bis(3-hydroxytetradecanoyl)glucosamine + Lipid X <=> UDP + Lipid A disaccharide (R04606, EC 2.4.1.182). Catalysed by lipid-A-disaccharide synthase: lpxB (G6053_09450).
Step 6: Lipid A disaccharide <=> 2,3,2'3'-Tetrakis(3-hydroxytetradecanoyl)-D-glucosaminyl-1,6-beta-D-glucosamine 1,4'-bisphosphate. ATP + Lipid A disaccharide <=> ADP + 2,3,2'3'-Tetrakis(3-hydroxytetradecanoyl)-D-glucosaminyl-1,6-beta-D-glucosamine 1,4'-bisphosphate (R04657, EC 2.7.1.130). Catalysed by tetraacyldisaccharide 4'-kinase: lpxK (G6053_00025).
Step 7: 2,3,2'3'-Tetrakis(3-hydroxytetradecanoyl)-D-glucosaminyl-1,6-beta-D-glucosamine 1,4'-bisphosphate <=> 3-Deoxy-D-manno-octulosonyl-lipid IV(A). 2,3,2'3'-Tetrakis(3-hydroxytetradecanoyl)-D-glucosaminyl-1,6-beta-D-glucosamine 1,4'-bisphosphate + CMP-3-deoxy-D-manno-octulosonate <=> 3-Deoxy-D-manno-octulosonyl-lipid IV(A) + CMP (R04658, EC 2.4.99.12). Catalysed by 3-deoxy-D-manno-octulosonic-acid transferase: G6053_02195.
Step 8: 3-Deoxy-D-manno-octulosonyl-lipid IV(A) <=> KDO2-lipid IVA. 3-Deoxy-D-manno-octulosonyl-lipid IV(A) + CMP-3-deoxy-D-manno-octulosonate <=> KDO2-lipid IVA + CMP (R05074, EC 2.4.99.13). Catalysed by 3-deoxy-D-manno-octulosonic-acid transferase: G6053_02195.
Step 9: KDO2-lipid IVA <=> Lauroyl-KDO2-lipid IV(A). Dodecanoyl-[acyl-carrier protein] + KDO2-lipid IVA <=> Lauroyl-KDO2-lipid IV(A) + Acyl-carrier protein (R05146, EC 2.3.1.241). Catalysed by Kdo2-lipid IVA lauroyltransferase/acyltransferase: G6053_05595.
Step 10: Lauroyl-KDO2-lipid IV(A) <=> KDO2-lipid A. Reaction R05075. No gene is listed for this step.

Reaction sequence 47 (genes listed for only part of it):
Step 1: L-Aspartate <=> 4-Phospho-L-aspartate. Reaction R00480 (G6053_13920, G6053_19850, thrA), as in step 1 of reaction sequence 12.
Step 2: 4-Phospho-L-aspartate <=> L-Aspartate 4-semialdehyde. Reaction R02291 (G6053_28990), as in step 2 of reaction sequence 12.
Step 3: L-Aspartate 4-semialdehyde <=> (2S,4S)-4-Hydroxy-2,3,4,5-tetrahydrodipicolinate. Reaction R10147 (G6053_05580, G6053_06970), as in step 3 of reaction sequence 12.
Step 4: (2S,4S)-4-Hydroxy-2,3,4,5-tetrahydrodipicolinate <=> 2,3,4,5-Tetrahydrodipicolinate. Reaction R04198 (dapB), as in step 4 of reaction sequence 12. Alternatively: Reaction R04199 (dapB), as in step 4 of reaction sequence 12.
Step 5: 2,3,4,5-Tetrahydrodipicolinate <=> N-Succinyl-2-L-amino-6-oxoheptanedioate. Succinyl-CoA + 2,3,4,5-Tetrahydrodipicolinate + H2O <=> CoA + N-Succinyl-2-L-amino-6-oxoheptanedioate (R04365, EC 2.3.1.117). Catalysed by 2,3,4,5-tetrahydropyridine-2,6-dicarboxylate N-succinyltransferase: G6053_02060.
Step 6: N-Succinyl-2-L-amino-6-oxoheptanedioate <=> N-Succinyl-LL-2,6-diaminoheptanedioate. N-Succinyl-LL-2,6-diaminoheptanedioate + 2-Oxoglutarate <=> N-Succinyl-2-L-amino-6-oxoheptanedioate + L-Glutamate (R04475, EC 2.6.1.17). Catalysed by acetylornithine/N-succinyldiaminopimelate aminotransferase: G6053_02930, G6053_24385.
Step 7: N-Succinyl-LL-2,6-diaminoheptanedioate <=> LL-2,6-Diaminoheptanedioate. Reaction R02734. No gene is listed for this step.
Step 8: LL-2,6-Diaminoheptanedioate <=> meso-2,6-Diaminoheptanedioate. Reaction R02735 (G6053_28460), as in step 6 of reaction sequence 12.
Step 9: meso-2,6-Diaminoheptanedioate <=> L-Lysine. Reaction R00451 (lysA), as in step 7 of reaction sequence 12.

Reaction sequence 48 (genes listed for only part of it):
Step 1: L-Aspartate <=> 4-Phospho-L-aspartate. Reaction R00480 (G6053_13920, G6053_19850, thrA), as in step 1 of reaction sequence 12.
Step 2: 4-Phospho-L-aspartate <=> L-Aspartate 4-semialdehyde. Reaction R02291 (G6053_28990), as in step 2 of reaction sequence 12.
Step 3: L-Aspartate 4-semialdehyde <=> L-Homoserine. Reaction R01773 (G6053_10900, thrA), as in step 3 of reaction sequence 18. Alternatively: Reaction R01775 (G6053_10900, thrA), as in step 3 of reaction sequence 18.
Step 4: L-Homoserine <=> O-Succinyl-L-homoserine. Succinyl-CoA + L-Homoserine <=> CoA + O-Succinyl-L-homoserine (R01777, EC 2.3.1.46). Catalysed by homoserine O-acetyltransferase/O-succinyltransferase: metX (G6053_10905); homoserine O-succinyltransferase/O-acetyltransferase: metA (G6053_13125).
Step 5: O-Succinyl-L-homoserine <=> L-Cystathionine. Reaction R03260. No gene is listed for this step.
Step 6: From the product of step 3: L-Homoserine <=> O-Phospho-L-homoserine. Reaction R01771 (G6053_26100), as in step 4 of reaction sequence 18.
Step 7: O-Phospho-L-homoserine <=> L-Cystathionine. Reaction R13363. No gene is listed for this step.
Step 8: L-Cystathionine <=> L-Homocysteine. L-Cystathionine + H2O <=> L-Homocysteine + Ammonia + Pyruvate (R01286, EC 4.4.1.13). Catalysed by cysteine-S-conjugate beta-lyase: G6053_19665.
Step 9: L-Homocysteine <=> L-Methionine. 5-Methyltetrahydropteroyltri-L-glutamate + L-Homocysteine <=> Tetrahydropteroyltri-L-glutamate + L-Methionine (R04405, EC 2.1.1.14). Catalysed by 5-methyltetrahydropteroyltriglutamate--homocysteine methyltransferase: metE (G6053_02600).

Reaction sequence 49 (genes listed for only part of it):
Step 1: L-Glutamyl-tRNA(Glu) <=> (S)-4-Amino-5-oxopentanoate. Reaction R04109 (hemA), as in step 2 of reaction sequence 7.
Step 2: (S)-4-Amino-5-oxopentanoate <=> 5-Aminolevulinate. Reaction R02272 (hemL, G6053_20160), as in step 3 of reaction sequence 7.
Step 3: 5-Aminolevulinate <=> Porphobilinogen. Reaction R00036 (hemB), as in step 4 of reaction sequence 7.
Step 4: Porphobilinogen <=> Hydroxymethylbilane. Reaction R00084 (hemC), as in step 5 of reaction sequence 7.
Step 5: Hydroxymethylbilane <=> Uroporphyrinogen III. Reaction R03165 (G6053_28405), as in step 6 of reaction sequence 7.
Step 6: Uroporphyrinogen III <=> Precorrin 2. 2 S-Adenosyl-L-methionine + Uroporphyrinogen III <=> 2 S-Adenosyl-L-homocysteine + Precorrin 2 (R03194, EC 2.1.1.107). Catalysed by uroporphyrin-III C-methyltransferase: cobA (G6053_13850), cobA (G6053_22275).
Step 7: Precorrin 2 <=> Sirohydrochlorin. Precorrin 2 + NAD+ <=> Sirohydrochlorin + NADH + H+ (R03947, EC 1.3.1.76). Catalysed by precorrin-2 dehydrogenase: G6053_13855.
Step 8: Sirohydrochlorin <=> Siroheme. Reaction R02864. No gene is listed for this step.

Reaction sequence 50 (genes listed for only part of it):
Step 1: Sulfur-carrier protein <=> Adenylyl-[sulfur-carrier protein]. Reaction R07459. No gene is listed for this step.
Step 2: Adenylyl-[sulfur-carrier protein] <=> Thiocarboxy-[sulfur-carrier protein]. Reaction R07461. No gene is listed for this step.
Step 3: New starting compound: L-Tyrosine <=> Iminoglycine. L-Tyrosine + S-Adenosyl-L-methionine + Reduced acceptor <=> Iminoglycine + 4-Cresol + 5'-Deoxyadenosine + L-Methionine + Acceptor (R10246, EC 4.1.99.19). Catalysed by 2-iminoacetate synthase: thiH (G6053_11105).
Step 4: 1-Deoxy-D-xylulose 5-phosphate + Iminoglycine + Thiocarboxy-[sulfur-carrier protein] <=> 2-[(2R,5Z)-2-Carboxy-4-methylthiazol-5(2H)-ylidene]ethyl phosphate. 1-Deoxy-D-xylulose 5-phosphate + Iminoglycine + Thiocarboxy-[sulfur-carrier protein] <=> 2-[(2R,5Z)-2-Carboxy-4-methylthiazol-5(2H)-ylidene]ethyl phosphate + Sulfur-carrier protein + 2 H2O (R10247, EC 2.8.1.10). Catalysed by thiazole synthase: G6053_11110.
Step 5: 2-[(2R,5Z)-2-Carboxy-4-methylthiazol-5(2H)-ylidene]ethyl phosphate <=> 2-(2-Carboxy-4-methylthiazol-5-yl)ethyl phosphate. Reaction R09977. No gene is listed for this step.
Step 6: New starting compound: Aminoimidazole ribotide <=> 4-Amino-2-methyl-5-(phosphooxymethyl)pyrimidine. Aminoimidazole ribotide + S-Adenosyl-L-methionine <=> 4-Amino-2-methyl-5-(phosphooxymethyl)pyrimidine + 5'-Deoxyadenosine + L-Methionine + Formate + CO (R03472, EC 4.1.99.17). Catalysed by phosphomethylpyrimidine synthase: thiC (G6053_11125).
Step 7: 4-Amino-2-methyl-5-(phosphooxymethyl)pyrimidine <=> 4-Amino-5-hydroxymethyl-2-methylpyrimidine diphosphate. Reaction R04509 (thiD), as in step 3 of reaction sequence 36.
Step 8: 4-Amino-5-hydroxymethyl-2-methylpyrimidine diphosphate + 2-(2-Carboxy-4-methylthiazol-5-yl)ethyl phosphate <=> Thiamin monophosphate. 4-Amino-5-hydroxymethyl-2-methylpyrimidine diphosphate + 2-(2-Carboxy-4-methylthiazol-5-yl)ethyl phosphate <=> Thiamin monophosphate + Diphosphate + CO2 (R10712, EC 2.5.1.3). Catalysed by thiamine-phosphate pyrophosphorylase: thiE, G6053_11120.
Step 9: Thiamin monophosphate <=> Thiamin diphosphate. ATP + Thiamin monophosphate <=> ADP + Thiamin diphosphate (R00617, EC 2.7.4.16). Catalysed by thiamine-monophosphate kinase: thiL (G6053_30525).

Reaction sequence 51:
Step 1: L-Glutamine <=> Carbamoyl phosphate. 2 ATP + L-Glutamine + HCO3- + H2O <=> 2 ADP + Orthophosphate + L-Glutamate + Carbamoyl phosphate (R00575, EC 6.3.5.5). Catalysed by carbamoyl-phosphate synthase large subunit: carB (G6053_03320); carbamoyl-phosphate synthase small subunit: carA (G6053_09400).
Step 2: Carbamoyl phosphate <=> N-Carbamoyl-L-aspartate. Carbamoyl phosphate + L-Aspartate <=> Orthophosphate + N-Carbamoyl-L-aspartate (R01397, EC 2.1.3.2). Catalysed by aspartate carbamoyltransferase catalytic subunit: G6053_26680.
Step 3: N-Carbamoyl-L-aspartate <=> (S)-Dihydroorotate. (S)-Dihydroorotate + H2O <=> N-Carbamoyl-L-aspartate (R01993, EC 3.5.2.3). Catalysed by dihydroorotase: G6053_09745, G6053_21510.
Step 4: (S)-Dihydroorotate <=> Orotate. (S)-Dihydroorotate + Quinone <=> Orotate + Hydroquinone (R01868, EC 1.3.5.2). Catalysed by dihydroorotate dehydrogenase: G6053_12360.
Step 5: Orotate + 5-Phospho-alpha-D-ribose 1-diphosphate <=> Orotidine 5'-phosphate. Orotidine 5'-phosphate + Diphosphate <=> Orotate + 5-Phospho-alpha-D-ribose 1-diphosphate (R01870, EC 2.4.2.10). Catalysed by orotate phosphoribosyltransferase: G6053_09580.
Step 6: Orotidine 5'-phosphate <=> UMP. Orotidine 5'-phosphate <=> UMP + CO2 (R00965, EC 4.1.1.23). Catalysed by orotidine-5'-phosphate decarboxylase: pyrF (G6053_12020).

Reaction sequence 52 (genes listed for only part of it):
Step 1: Malonyl-[acyl-carrier protein] <=> Malonyl-[acp] methyl ester. S-Adenosyl-L-methionine + Malonyl-[acyl-carrier protein] <=> S-Adenosyl-L-homocysteine + Malonyl-[acp] methyl ester (R09543, EC 2.1.1.197). Catalysed by malonyl-CoA O-methyltransferase: bioC (G6053_25510).
Step 2: Malonyl-[acp] methyl ester <=> 3-Ketoglutaryl-[acp] methyl ester. Malonyl-[acp] methyl ester + Malonyl-[acyl-carrier protein] <=> 3-Ketoglutaryl-[acp] methyl ester + CO2 + Acyl-carrier protein (R10115, EC 2.3.1.179). Catalysed by 3-oxoacyl-[acyl-carrier-protein] synthase II: fabF.
Step 3: 3-Ketoglutaryl-[acp] methyl ester <=> 3-Hydroxyglutaryl-[acp] methyl ester. 3-Ketoglutaryl-[acp] methyl ester + NADPH + H+ <=> 3-Hydroxyglutaryl-[acp] methyl ester + NADP+ (R10116, EC 1.1.1.100). Catalysed by 3-oxoacyl-[acyl-carrier protein] reductase: G6053_17670, fabG, G6053_25565.
Step 4: 3-Hydroxyglutaryl-[acp] methyl ester <=> Enoylglutaryl-[acp] methyl ester. Reaction R10117. No gene is listed for this step.
Step 5: Enoylglutaryl-[acp] methyl ester <=> Glutaryl-[acp] methyl ester. Reaction R10118. No gene is listed for this step.
Step 6: Glutaryl-[acp] methyl ester <=> 3-Ketopimeloyl-[acp] methyl ester. Glutaryl-[acp] methyl ester + Malonyl-[acyl-carrier protein] <=> 3-Ketopimeloyl-[acp] methyl ester + CO2 + Acyl-carrier protein (R10119, EC 2.3.1.179). Catalysed by 3-oxoacyl-[acyl-carrier-protein] synthase II: fabF.
Step 7: 3-Ketopimeloyl-[acp] methyl ester <=> 3-Hydroxypimeloyl-[acp] methyl ester. 3-Ketopimeloyl-[acp] methyl ester + NADPH + H+ <=> 3-Hydroxypimeloyl-[acp] methyl ester + NADP+ (R10120, EC 1.1.1.100). Catalysed by 3-oxoacyl-[acyl-carrier protein] reductase: G6053_17670, fabG, G6053_25565.
Step 8: 3-Hydroxypimeloyl-[acp] methyl ester <=> Enoylpimeloyl-[acp] methyl ester. Reaction R10121. No gene is listed for this step.
Step 9: Enoylpimeloyl-[acp] methyl ester <=> Pimeloyl-[acyl-carrier protein] methyl ester. Reaction R10122. No gene is listed for this step.
Step 10: Pimeloyl-[acyl-carrier protein] methyl ester <=> Pimeloyl-[acyl-carrier protein]. Pimeloyl-[acyl-carrier protein] methyl ester + H2O <=> Pimeloyl-[acyl-carrier protein] + Methanol (R09725, EC 3.1.1.85). Catalysed by pimeloyl-[acyl-carrier protein] methyl ester esterase: G6053_25505.

The pathway described above: Metabolic pathways - Sphingobacterium sp. DR205
KEGG pathway spdr01100
